Nicotinate and nicotinamide metabolism in Lactobacillus crispatus
Subsystem of Lactobacillus crispatus strain UMNLC12 (Tjmoutinho/Lactobacillus), a genome-scale metabolic model of Lactobacillus crispatus. It holds 8 reactions and 7 genes.
The model file names no subsystems; reactions are grouped by the subsystem or pathway that their identifiers have in BiGG, VMH, KEGG or MetaCyc, so a group may be only a fragment of its pathway.

- H2O + Nicotinamide -> NH3 + Niacin in the cytosol. Nicotinamide amidohydrolase (EC 3.5.1.19, 3.5.1.4), encoded by 47770__SBML_DOTNSBML_DOT__peg_._1801.
- PPi + Nicotinate ribonucleotide <-> PRPP + Niacin in the cytosol. Nicotinate D-ribonucleotide:diphosphate phosphoribosyltransferase (EC 2.4.2.11), encoded by 47770__SBML_DOTNSBML_DOT__peg_._1863.
- H+ + PRPP + Quinolinate -> CO2 + PPi + Nicotinate ribonucleotide in the cytosol. Nicotinate-nucleotide:pyrophosphate phosphoribosyltransferase (carboxylating) (EC 2.4.2.19), encoded by 47770__SBML_DOTNSBML_DOT__peg_._1993.
- ATP + Nicotinate ribonucleotide <-> PPi + Deamido-NAD in the cytosol. ATP:nicotinamide-nucleotide adenylyltransferase (EC 2.7.7.1, 2.7.7.18), encoded by 47770__SBML_DOTNSBML_DOT__peg_._1641 or 47770__SBML_DOTNSBML_DOT__peg_._1641.
- ATP + NH3 + Deamido-NAD -> NAD + PPi + AMP + 2 H+ in the cytosol. deamido-NAD+:ammonia ligase (AMP-forming) (EC 6.3.1.5, 6.3.5.1), encoded by 47770__SBML_DOTNSBML_DOT__peg_._1864.
- ATP + N-Ribosylnicotinamide <-> ADP + H+ + Nicotinamide ribonucleotide in the cytosol. ATP:N-ribosylnicotinamide 5'-phosphotransferase (EC 2.7.1.22), encoded by 47770__SBML_DOTNSBML_DOT__peg_._157.
- ATP + Nicotinamide ribonucleotide <-> NAD + PPi in the cytosol. ATP:nicotinamide-nucleotide adenylyltransferase (EC 2.7.7.1, 2.7.7.18), encoded by 47770__SBML_DOTNSBML_DOT__peg_._1641.
- ATP + NAD <-> NADP + ADP + H+ in the cytosol. ATP:NAD+ 2'-phosphotransferase (EC 2.7.1.23), encoded by 47770__SBML_DOTNSBML_DOT__peg_._728.

Genes: 47770__SBML_DOTNSBML_DOT__peg_._1993, 47770__SBML_DOTNSBML_DOT__peg_._1801, 47770__SBML_DOTNSBML_DOT__peg_._1641, 47770__SBML_DOTNSBML_DOT__peg_._1863, 47770__SBML_DOTNSBML_DOT__peg_._157, 47770__SBML_DOTNSBML_DOT__peg_._728, 47770__SBML_DOTNSBML_DOT__peg_._1864